Biosynthesis of ansamycins in Streptococcus suis ST1
Subsystem of Path2Models BMID000000142129, a genome-scale metabolic model of Streptococcus suis ST1. It holds 1 reaction and 3 genes.
The model assigns no subsystems; reactions are grouped by the KEGG pathway of their KEGG reaction, so a group may be only a fragment of its pathway. Arrows are two-way because the pipeline did not curate directions.

reaction | equation | compartment | EC | gene rule | PMID
sedoheptulose-7-phosphate:D-glyceraldehyde-3-phosphate glycolaldehydetransferase | sedoheptulose 7-phosphate(2-) + 1-deoxy-1-imino-D-erythrose 4-phosphate <=> 3-amino-3-deoxy-D-fructose 6-phosphate + D-ribose 5-phosphate | intracellular | 2.2.1.-, 2.2.1.1 | SSUST1_0202 or SSUST1_0203 or SSUST1_1951 | -